One subsystem of AGORA2 Escherichia coli P0299917 8, a genome-scale metabolic model of Escherichia coli P0299917 8, version 2.01: 77 reactions and 48 genes.

1. 2,3-Cyclic UMP 3-nucleotidohydrolase, EC 3.1.4.16
   2,3-cyclic UMP(1-) + H2O → 3-UMP(2-) + H+  (cytosol)
   Genes: ECP02999178_RS26355

2. 2,3-Cyclic CMP 3-nucleotidohydrolase, EC 3.1.4.16
   2,3-Cyclic CMP + H2O → 3-cmp + H+  (cytosol)
   Genes: ECP02999178_RS26355

3. 2,3-Cyclic AMP 3-nucleotidohydrolase, EC 3.1.4.16
   2,3-Cyclic AMP + H2O → 3-AMP(2-) + H+  (cytosol)
   Genes: ECP02999178_RS26355

4. 2,3-Cyclic GMP 3-nucleotidohydrolase, EC 3.1.4.16
   2,3-Cyclic GMP + H2O → 3-GMP + H+  (cytosol)
   Genes: ECP02999178_RS26355

5. Adenylate Kinase, EC 2.7.4.3
   AMP + ATP ⇌ 2 ADP  (cytosol)
   Genes: 1116054.3.1100_17.peg

6. adenylate kinase (Inorganic triphosphate), EC 2.7.4.3
   AMP + triphosphate(5-) ⇌ ADP + Diphosphate  (cytosol)
   Genes: ECP02999178_RS05655

7. Adentylate Kinase (GTP), EC 2.7.4.10, 2.7.4.4
   AMP + GTP ⇌ ADP + GDP  (cytosol)
   Genes: 1116054.3.1100_17.peg

8. Adenylate Cyclase, EC 4.6.1.1
   ATP → 3,5-cyclic AMP(1-) + Diphosphate  (cytosol)
   Genes: (ECP02999178_RS24095 or ECP02999178_RS20235) or (ECP02999178_RS24095 or ECP02999178_RS20235)

9. ADPribose Diphosphatase, EC 3.6.1.13
   ADPribose + H2O → AMP + 2 H+ + alpha-D-Ribose 5-phosphate  (cytosol)
   Genes: ECP02999178_RS20130

10. AMP nucleosidase, EC 3.2.2.4
   AMP + H2O → Adenine + alpha-D-Ribose 5-phosphate  (cytosol)
   Genes: ECP02999178_RS14520

11. adenine deaminase, EC 3.5.4.2
   Adenine + H2O + H+ → Hypoxanthine + Ammonium  (cytosol)
   Genes: ECP02999178_RS23335

12. hypoxanthine dehydrogenase, EC 1.17.1.4
   H2O + Hypoxanthine + NAD+ → H+ + NADH + Xanthine  (cytosol)
   Genes: ECP02999178_RS04240 or ECP02999178_RS19050 or ECP02999178_RS19055 or ECP02999178_RS19060

13. Purine-Nucleoside Phosphorylase (Xanthosine), EC 2.4.2.-, 2.4.2.1
   phosphate + xanthosine ⇌ alpha-D-Ribose 1-phosphate + Xanthine  (cytosol)
   Genes: ECP02999178_RS27540 or ECP02999178_RS16640

14. Purine-Nucleoside Phosphorylase (Adenosine), EC 2.4.2.1
   Adenosine + phosphate ⇌ Adenine + alpha-D-Ribose 1-phosphate  (cytosol)
   Genes: ECP02999178_RS27540 or ECP02999178_RS16640

15. Ap4A hydrolase, EC 3.6.1.41
   P(1),P(4)-bis(5-adenosyl) tetraphosphate(4-) + H2O → 2 ADP + 2 H+  (cytosol)
   Genes: ECP02999178_RS03055

16. 3, 5-Bisphosphate Nucleotidase, EC 3.1.3.7, 3.1.3.97
   H2O + adenosine 3,5-bismonophosphate(4-) → AMP + phosphate  (cytosol)
   Genes: ECP02999178_RS26360

17. ATPcytidine 5-Phosphotransferase, EC 2.7.1.213, 2.7.1.48
   ATP + Cytidine → ADP + CMP + H+  (cytosol)
   Genes: ECP02999178_RS15025

18. cytidine kinase (GTP), EC 2.7.1.213, 2.7.1.48
   Cytidine + GTP → CMP + GDP + H+  (cytosol)
   Genes: ECP02999178_RS15025

19. Cytidylate Kinase (CMP), EC 2.7.4.14, 2.7.4.25
   ATP + CMP ⇌ ADP + CDP  (cytosol)
   Genes: ECP02999178_RS08325

20. adenylate kinase (CTP)
   AMP + CTP ⇌ ADP + CDP  (cytosol)
   Genes: 1116054.3.1100_17.peg

21. Nucleoside-Diphosphate Kinase (ATP:CDP), EC 2.7.4.6
   ATP + CDP ⇌ ADP + CTP  (cytosol)
   Genes: ECP02999178_RS17185

22. dCTP deaminase, EC 3.5.4.13
   CTP + H2O + H+ → Ammonium + UTP  (cytosol)
   Genes: ECP02999178_RS15020

23. CTP Synthase (NH3), EC 6.3.4.2
   ATP + Ammonium + UTP → ADP + CTP + 2 H+ + phosphate  (cytosol)
   Genes: ECP02999178_RS18550

24. ribonucleoside-triphosphate reductase (CTP), EC 1.17.4.2
   CTP + Reduced thioredoxin → dCTP + H2O + Oxidized thioredoxin  (cytosol)
   Genes: ECP02999178_RS26470

25. adenylate kinase (dCTP)
   AMP + dCTP ⇌ ADP + dCDP  (cytosol)
   Genes: 1116054.3.1100_17.peg

26. Cytidylate Kinase (dCMP), EC 2.7.4.13, 2.7.4.14, 2.7.4.25
   ATP + dCMP ⇌ ADP + dCDP  (cytosol)
   Genes: ECP02999178_RS08325

27. Nucleoside-Diphosphate Kinase (ATP:dCDP), EC 2.7.4.6
   ATP + dCDP ⇌ ADP + dCTP  (cytosol)
   Genes: ECP02999178_RS17185

28. dCTP deaminase, EC 3.5.4.13
   dCTP + H2O + H+ → dUTP + Ammonium  (cytosol)
   Genes: ECP02999178_RS15020

29. adenylate kinase (dUTP)
   AMP + dUTP ⇌ ADP + dUDP  (cytosol)
   Genes: 1116054.3.1100_17.peg

30. Nucleoside-Diphosphate Kinase (ATP:dUDP), EC 2.7.4.6
   ATP + dUDP ⇌ ADP + dUTP  (cytosol)
   Genes: ECP02999178_RS17185

31. UTPcytidine 5-phosphotransferase, EC 2.7.1.48
   Cytidine + UTP → CMP + H+ + UDP  (cytosol)
   Genes: ECP02999178_RS15025

32. Nucleoside-Diphosphate Kinase (ATP:UDP), EC 2.7.4.6
   ATP + UDP ⇌ ADP + UTP  (cytosol)
   Genes: 1116054.3.3369_16.peg

33. ribonucleoside-triphosphate reductase (UTP), EC 1.17.4.2
   Reduced thioredoxin + UTP → dUTP + H2O + Oxidized thioredoxin  (cytosol)
   Genes: ECP02999178_RS26470

34. Uridine triphosphate:AMP phosphotransferase, EC 2.7.4.10
   AMP + UTP ⇌ ADP + UDP  (cytosol)
   Genes: 1116054.3.1100_17.peg

35. Ribonucleoside-Diphosphate Reductase (CDP), EC 1.17.4.1
   CDP + Reduced thioredoxin → dCDP + H2O + Oxidized thioredoxin  (cytosol)
   Genes: ECP02999178_RS15860 or (ECP02999178_RS17905 and ECP02999178_RS17910 and ECP02999178_RS17915) or ECP02999178_RS15855

36. Deoxyguanylate Kinase (dGMP:ATP), EC 2.7.4.12, 2.7.4.13, 2.7.4.8
   ATP + dGMP ⇌ ADP + dGDP  (cytosol)
   Genes: ECP02999178_RS25695 or ECP02999178_RS23220

37. adenylate kinase (dGTP)
   AMP + dGTP ⇌ ADP + dGDP  (cytosol)
   Genes: 1116054.3.1100_17.peg

38. Nucleoside-Diphosphate Kinase (ATP:dGDP), EC 2.7.4.6
   ATP + dGDP ⇌ ADP + dGTP  (cytosol)
   Genes: ECP02999178_RS17185

39. Deoxyuridine Kinase (ATP:Deoxyuridine), EC 2.7.1.145, 2.7.1.21
   ATP + Deoxyuridine → ADP + dUMP + H+  (cytosol)
   Genes: ECP02999178_RS10310

40. Thymidylate Synthase, EC 2.1.1.45
   dUMP + 5,10-Methylenetetrahydrofolate → 7,8-Dihydrofolate + dTMP  (cytosol)
   Genes: 1116054.3.3684_20.peg

41. DTMP Kinase, EC 2.7.4.12, 2.7.4.13, 2.7.4.9
   ATP + dTMP → ADP + dTDP  (cytosol)
   Genes: ECP02999178_RS09680

42. adenylate kinase (dTTP)
   AMP + dTTP ⇌ ADP + dTDP  (cytosol)
   Genes: 1116054.3.1100_17.peg

43. Nucleoside-Diphosphate Kinase (ATP:dTDP), EC 2.7.4.6
   ATP + dTDP ⇌ ADP + dTTP  (cytosol)
   Genes: ECP02999178_RS17185

44. Deoxyuridine Phosphorylase, EC 2.4.2.1, 2.4.2.2, 2.4.2.3, 2.4.2.4
   Deoxyuridine + phosphate ⇌ 2-Deoxy-D-ribose 1-phosphate + uracil  (cytosol)
   Genes: ECP02999178_RS27540

45. guanosine-5-triphosphate,3-diphosphate diphosphatase, EC 3.6.1.40
   Guanosine 3-diphosphate 5-triphosphate + H2O → H+ + phosphate + Guanosine 3,5-bis(diphosphate)  (cytosol)
   Genes: ECP02999178_RS23950

46. guanosine-3,5-bis(diphosphate) 3-diphosphatase, EC 3.1.7.2
   H2O + Guanosine 3,5-bis(diphosphate) → GDP + Diphosphate  (cytosol)
   Genes: ECP02999178_RS18570 or ECP02999178_RS23230

47. Inosine hydrolase, EC 3.2.2.8
   H2O + Inosine → Hypoxanthine + D-ribose  (cytosol)
   Genes: ECP02999178_RS02945 or ECP02999178_RS15505

48. Nucleoside-Diphosphate Kinase (ATP:GDP), EC 2.7.4.6
   ATP + GDP ⇌ ADP + GTP  (cytosol)
   Genes: ECP02999178_RS17185

49. 5-Nucleotidase (dAMP), EC 3.1.3.5, 3.1.3.89
   dAMP(2-) + H2O → 2-deoxyadenosine + phosphate  (cytosol)
   Genes: ECP02999178_RS05685

50. Deoxyadenosine Deaminase, EC 3.5.4.4
   2-deoxyadenosine + H2O + H+ → Deoxyinosine + Ammonium  (cytosol)
   Genes: ECP02999178_RS12665

51. 5-Nucleotidase (AMP), EC 3.1.3.5
   AMP + H2O → Adenosine + phosphate  (cytosol)
   Genes: ECP02999178_RS05685

52. 5-Nucleotidase (dGMP), EC 3.1.3.5, 3.1.3.89
   dGMP + H2O → Deoxyguanosine + phosphate  (cytosol)
   Genes: ECP02999178_RS05685

53. Ribonucleoside-Diphosphate Reductase (ADP), EC 1.17.4.1
   ADP + Reduced thioredoxin → dADP + H2O + Oxidized thioredoxin  (cytosol)
   Genes: ECP02999178_RS15860 or (ECP02999178_RS17910 and ECP02999178_RS17905 and ECP02999178_RS17915) or ECP02999178_RS15855

54. adenylate kinase (dATP)
   AMP + dATP ⇌ ADP + dADP  (cytosol)
   Genes: 1116054.3.1100_17.peg

55. guanylate kinase (GMPdATP), EC 2.7.4.8
   dATP + GMP ⇌ dADP + GDP  (cytosol)
   Genes: ECP02999178_RS25695 or ECP02999178_RS23220

56. Nucleoside-Diphosphate Kinase (ATP:dADP), EC 2.7.4.6
   ATP + dADP ⇌ ADP + dATP  (cytosol)
   Genes: ECP02999178_RS17185

57. ATP:AMP Phosphotransferase Ec:2.7.4.11
   ATP + dAMP(2-) ⇌ ADP + dADP  (cytosol)
   Genes: ECP02999178_RS05655

58. Ribonucleoside-Diphosphate Reductase (GDP), EC 1.17.4.1
   GDP + Reduced thioredoxin → dGDP + H2O + Oxidized thioredoxin  (cytosol)
   Genes: ECP02999178_RS15860 or (ECP02999178_RS17915 and ECP02999178_RS17910 and ECP02999178_RS17905) or ECP02999178_RS15855

59. Ribonucleoside-Diphosphate Reductase (UDP), EC 1.17.4.1
   Reduced thioredoxin + UDP → dUDP + H2O + Oxidized thioredoxin  (cytosol)
   Genes: ECP02999178_RS15860 or (ECP02999178_RS17915 and ECP02999178_RS17905 and ECP02999178_RS17910) or ECP02999178_RS15855

60. ribonucleoside-triphosphate reductase (ATP), EC 1.17.4.2
   ATP + Reduced thioredoxin → dATP + H2O + Oxidized thioredoxin  (cytosol)
   Genes: ECP02999178_RS26470

61. ribonucleoside-triphosphate reductase (GTP), EC 1.17.4.2
   GTP + Reduced thioredoxin → dGTP + H2O + Oxidized thioredoxin  (cytosol)
   Genes: ECP02999178_RS26470

62. Sulfate Adenylyltransferase, EC 2.7.7.4
   ATP + H+ + sulfate → 5-adenylyl sulfate(2-) + Diphosphate  (cytosol)
   Genes: 1116054.3.3604_9.peg or 1116054.3.3605_10.peg

63. Adenylyl-Sulfate Kinase, EC 2.7.1.25
   5-adenylyl sulfate(2-) + ATP → ADP + H+ + Phosphoadenosine phosphosulfate  (cytosol)
   Genes: 1116054.3.3603.peg

64. Thymidine Kinase (ATP:Thymidine), EC 2.7.1.145, 2.7.1.21
   ATP + Thymidine → ADP + dTMP + H+  (cytosol)
   Genes: ECP02999178_RS10310

65. UMP Kinase, EC 2.7.4.14, 2.7.4.22, 2.7.4.4
   ATP + UMP ⇌ ADP + UDP  (cytosol)

66. Adenylosuccinate Synthase, EC 6.3.4.4
   L-aspartate + GTP + IMP → N6-(1,2-Dicarboxyethyl)-AMP + GDP + 2 H+ + phosphate  (cytosol)
   Genes: 1116054.3.5133.peg

67. ITPcytidine 5-phosphotransferase, EC 2.7.4.14
   Cytidine + ITP(3-) → CMP + H+ + IDP(3-)  (cytosol)
   Genes: ECP02999178_RS08325

68. Nucleoside-Diphosphate Kinase (ATP:IDP), EC 2.7.4.6
   ATP + IDP(3-) ⇌ ADP + ITP(3-)  (cytosol)
   Genes: ECP02999178_RS17185

69. Guanylate Kinase (GMP:ATP), EC 2.7.4.8
   ATP + GMP ⇌ ADP + GDP  (cytosol)
   Genes: ECP02999178_RS23220 or ECP02999178_RS25695

70. GMP Reductase, EC 1.7.1.7
   GMP + 2 H+ + NADPH → IMP + NADP+ + Ammonium  (cytosol)
   Genes: 1116054.3.626.peg

71. IMP Dehydrogenase, EC 1.1.1.205
   H2O + IMP + NAD+ → H+ + NADH + Xanthosine 5-phosphate  (cytosol)
   Genes: 1116054.3.3357_19.peg

72. GMP Synthase, EC 6.3.5.2
   ATP + L-glutamine + H2O + Xanthosine 5-phosphate → AMP + L-glutamate + GMP + 2 H+ + Diphosphate  (cytosol)
   Genes: 1116054.3.3358_17.peg

73. 5-Nucleotidase (GMP), EC 3.1.3.5
   GMP + H2O → Guanosine + phosphate  (cytosol)
   Genes: ECP02999178_RS05685

74. Guanosine ribohydrolase, EC 3.2.2.1
   Guanosine + H2O → Guanine + D-ribose  (cytosol)
   Genes: ECP02999178_RS15505 or ECP02999178_RS02945

75. guanosine kinase, EC 2.7.1.73
   ATP + Guanosine → ADP + GMP + H+  (cytosol)
   Genes: ECP02999178_RS05670

76. 5-Nucleotidase (XMP), EC 3.1.3.5
   H2O + Xanthosine 5-phosphate → phosphate + xanthosine  (cytosol)
   Genes: ECP02999178_RS05685

77. Xanthosine hydrolase, EC 3.2.2.8
   H2O + xanthosine → D-ribose + Xanthine  (cytosol)
   Genes: ECP02999178_RS15505 or ECP02999178_RS02945

Genes: ECP02999178_RS26355, ECP02999178_RS23335, 1116054.3.1100_17.peg, ECP02999178_RS05655, ECP02999178_RS24095, ECP02999178_RS20235, ECP02999178_RS20130, 1116054.3.3603.peg, 1116054.3.5133.peg, ECP02999178_RS14520, ECP02999178_RS03055, ECP02999178_RS26360, ECP02999178_RS18550, ECP02999178_RS15025, ECP02999178_RS08325, ECP02999178_RS12665, ECP02999178_RS15020, ECP02999178_RS25695, ECP02999178_RS23220, ECP02999178_RS09680, ECP02999178_RS10310, ECP02999178_RS27540, 1116054.3.626.peg, 1116054.3.3358_17.peg, ECP02999178_RS15505, ECP02999178_RS02945, ECP02999178_RS05670, ECP02999178_RS23950, ECP02999178_RS04240, ECP02999178_RS19050, ECP02999178_RS19055, ECP02999178_RS19060, 1116054.3.3357_19.peg, ECP02999178_RS17185, 1116054.3.3369_16.peg, ECP02999178_RS05685, ECP02999178_RS18570, ECP02999178_RS23230, ECP02999178_RS16640, ECP02999178_RS15860, ECP02999178_RS17910, ECP02999178_RS17905, ECP02999178_RS17915, ECP02999178_RS15855, ECP02999178_RS26470, 1116054.3.3604_9.peg, 1116054.3.3605_10.peg, 1116054.3.3684_20.peg

Subsystem: Nucleotide interconversion